Tyrosine, Tryptophan, and Phenylalanine Metabolism in Bacteroides thetaiotaomicron
Subsystem of Btheta (Unsaif/metabolic_modelling_advancements), a genome-scale metabolic model of Bacteroides thetaiotaomicron. It holds 23 reactions and 26 genes.
The model file names no subsystems; reactions are grouped by the subsystem or pathway that their identifiers have in BiGG, VMH, KEGG or MetaCyc, so a group may be only a fragment of its pathway.

1. 3-deoxy-D-arabino-heptulosonate 7-phosphate synthetase (DDPA), EC 2.5.1.54
   D-Erythrose 4-phosphate + H2O + Phosphoenolpyruvate => 2-Dehydro-3-deoxy-D-arabino-heptonate 7-phosphate + Phosphate  (cytosol)
   Genes: NP_812845.1

2. 3-dehydroquinate synthase (DHQS), EC 4.2.3.4
   2-Dehydro-3-deoxy-D-arabino-heptonate 7-phosphate => 3-Dehydroquinate + Phosphate  (cytosol)
   Genes: NP_812886.1

3. 3-dehydroquinate dehydratase, irreversible (DHQTi), EC 4.2.1.10
   3-Dehydroquinate => 3-Dehydroshikimate + H2O  (cytosol)
   Genes: NP_811754.1

4. Shikimate dehydrogenase (SHK3Dr), EC 1.1.1.282
   3-Dehydroshikimate + H+ + NADPH <=> NADP+ + Shikimate  (cytosol)
   Genes: NP_813126.1

5. Shikimate kinase (SHKK), EC 2.7.1.71
   ATP + Shikimate => ADP + H+ + Shikimate 5-phosphate  (cytosol)
   Genes: NP_812886.1

6. 3-phosphoshikimate 1-carboxyvinyltransferase (PSCVT), EC 2.5.1.19
   Phosphoenolpyruvate + Shikimate 5-phosphate <=> 5-O-(1-Carboxyvinyl)-3-phosphoshikimate + Phosphate  (cytosol)
   Genes: NP_811099.1

7. Chorismate synthase (CHORS), EC 4.2.3.5
   5-O-(1-Carboxyvinyl)-3-phosphoshikimate => Chorismate + Phosphate  (cytosol)
   Genes: NP_810997.1

8. Anthranilate synthase (ANS), EC 4.1.3.27
   Chorismate + L-Glutamine => Anthranilate + L-Glutamate + H+ + Pyruvate  (cytosol)
   Genes: NP_809444.1 or NP_809445.1 or (NP_809444.1 and NP_809445.1) or (NP_809444.1 and NP_809680.1)

9. Anthranilate phosphoribosyltransferase (ANPRT), EC 2.4.2.18
   Anthranilate + 5-Phospho-alpha-D-ribose 1-diphosphate => Diphosphate + N-(5-Phospho-D-ribosyl)anthranilate  (cytosol)
   Genes: NP_809443.1 or NP_809444.1 or NP_809445.1

10. Phosphoribosylanthranilate isomerase (irreversible) (PRAIi), EC 5.3.1.24
   N-(5-Phospho-D-ribosyl)anthranilate => 1-(2-Carboxyphenylamino)-1-deoxy-D-ribulose 5-phosphate  (cytosol)
   Genes: NP_809441.1

11. Indole-3-glycerol-phosphate synthase (IGPS), EC 4.1.1.48
   1-(2-Carboxyphenylamino)-1-deoxy-D-ribulose 5-phosphate + H+ => C'-(3-Indolyl)-glycerol 3-phosphate + CO2 + H2O  (cytosol)
   Genes: NP_809442.1

12. Tryptophan synthase (indoleglycerol phosphate) (TRPS1), EC 4.2.1.20
   C'-(3-Indolyl)-glycerol 3-phosphate + L-Serine => Glyceraldehyde 3-phosphate + H2O + L-Tryptophan  (cytosol)
   Genes: NP_809440.1 or (NP_809440.1 and NP_809446.1) or (NP_809440.1 and NP_813575.2)

13. Tryptophanase (L-tryptophan) (TRPAS2), EC 4.1.99.1
   H2O + L-Tryptophan <=> Indole + Ammonium + Pyruvate  (cytosol)
   Genes: NP_810405.1

14. Tryptophan synthase (indole) (TRPS2), EC 4.2.1.20
   Indole + L-Serine => H2O + L-Tryptophan  (cytosol)
   Genes: NP_809446.1 or NP_813575.2

15. Tryptophan synthase (indoleglycerol phosphate) (TRPS3), EC 4.2.1.20
   C'-(3-Indolyl)-glycerol 3-phosphate => Glyceraldehyde 3-phosphate + Indole  (cytosol)
   Genes: NP_809440.1

16. Phenylalanine transaminase (PHETA1), EC 2.6.1.9
   2-Oxoglutarate + L-Phenylalanine <=> L-Glutamate + Phenylpyruvate  (cytosol)
   Genes: NP_809460.1 or NP_811328.1 or NP_812287.1 or NP_812846.1

17. Tyrosine transaminase (TYRTA), EC 2.6.1.1, 2.6.1.5, 2.6.1.57
   2-Oxoglutarate + L-Tyrosine <=> 3-(4-Hydroxyphenyl)pyruvate + L-Glutamate  (cytosol)
   Genes: NP_809460.1 or NP_811328.1 or NP_812287.1 or NP_812846.1

18. Indolepyruvate ferredoxin oxidoreductase (hydroxyphenylpyvurate) (IOR3b)
   3-(4-Hydroxyphenyl)pyruvate + CoA + Ferredoxin (oxidized form 4:2) <=> CO2 + H+ + 4 Hydroxyphenylacetyl CoA C29H42N7O18P3S + Ferredoxin (reduced form 4:2)  (cytosol)
   Genes: NP_809242.1 and NP_809243.1 and NP_809244.1 and NP_809246.1

19. Indolepyruvate ferredoxin oxidoreductase (phenylpyvurate) (IOR2b)
   CoA + Phenylpyruvate + Ferredoxin (oxidized form 4:2) <=> CO2 + H+ + Phenylacetyl-CoA + Ferredoxin (reduced form 4:2)  (cytosol)
   Genes: NP_809242.1 and NP_809243.1 and NP_809244.1 and NP_809246.1

20. Indolepyruvate ferredoxin oxidoreductase (IORb)
   CoA + Indolepyruvate + Ferredoxin (oxidized form 4:2) <=> CO2 + H+ + Ferredoxin (reduced form 4:2) + S-2-(indol-3-yl)acetyl-CoA  (cytosol)
   Genes: NP_809242.1 and NP_809243.1 and NP_809244.1 and NP_809246.1

21. Chorismate mutase (CHORM), EC 5.4.99.5
   Chorismate => Prephenate  (cytosol)
   Genes: NP_812844.1 or NP_812845.1 or NP_812847.1

22. Prephenate dehydrogenase (PPND), EC 1.3.1.12
   NAD+ + Prephenate => 3-(4-Hydroxyphenyl)pyruvate + CO2 + NADH  (cytosol)
   Genes: NP_812844.1

23. Prephenate dehydratase (PPNDH), EC 4.2.1.91
   H+ + Prephenate => CO2 + H2O + Phenylpyruvate  (cytosol)
   Genes: NP_812847.1

Genes: NP_809443.1, NP_809444.1, NP_809445.1, NP_809680.1, NP_812844.1, NP_812845.1, NP_812847.1, NP_810997.1, NP_812886.1, NP_811754.1, NP_809442.1, NP_809242.1, NP_809243.1, NP_809244.1, NP_809246.1, NP_809460.1, NP_811328.1, NP_812287.1, NP_812846.1, NP_809441.1, NP_811099.1, NP_813126.1, NP_810405.1, NP_809440.1, NP_809446.1, NP_813575.2